Model Exported from COBRA Toolbox (hongzhonglu/yeast_GEM_multi_omics_analysis): Transport [c, erm]
Organism: Saccharomyces cerevisiae S288C
72 reactions and 3 genes.

reaction | equation | compartment | EC | gene rule | PMID
r_3508: laurate transport, cytoplasm-ER membrane | laurate (s_1065) ⇌ laurate (s_2832) | cytoplasm | - | - | -
r_3509: myristate transport, cytoplasm-ER membrane | myristate (s_1161) ⇌ myristate (s_2835) | cytoplasm | - | - | -
r_3510: palmitate transport, cytoplasm-ER membrane | palmitate (s_1286) ⇌ palmitate (s_2836) | cytoplasm | - | - | -
r_3511: palmitoleate transport, cytoplasm-ER membrane | palmitoleate (s_1293) ⇌ palmitoleate (s_2837) | cytoplasm | - | - | -
r_3512: stearate transport, cytoplasm-ER membrane | stearate (s_1449) ⇌ stearate (s_2838) | cytoplasm | - | - | -
r_3513: oleate transport, cytoplasm-ER membrane | oleate (s_1260) ⇌ oleate (s_2839) | cytoplasm | - | - | -
r_3514: malonyl-CoA transport, cytoplasm-ER membrane | malonyl-CoA (s_1101) ⇌ malonyl-CoA (s_2782) | cytoplasm | - | - | -
r_3515: lauroyl-CoA transport, cytoplasm-ER membrane | lauroyl-CoA (s_1073) ⇌ lauroyl-CoA (s_2781) | cytoplasm | - | - | -
r_3516: myristoyl-CoA transport, cytoplasm-ER membrane | myristoyl-CoA (s_1176) ⇌ myristoyl-CoA (s_2787) | cytoplasm | - | - | -
r_3517: palmitoyl-CoA transport, cytoplasm-ER membrane | palmitoyl-CoA (s_1302) ⇌ palmitoyl-CoA (s_2789) | cytoplasm | - | - | -
r_3518: palmitoleoyl-CoA transport, cytoplasm-ER membrane | palmitoleoyl-CoA(4-) (s_2877) ⇌ palmitoleoyl-CoA(4-) (s_2819) | cytoplasm | - | - | -
r_3519: stearoyl-CoA transport, cytoplasm-ER membrane | stearoyl-CoA (s_1454) ⇌ stearoyl-CoA (s_2791) | cytoplasm | - | - | -
r_3520: oleoyl-CoA transport, cytoplasm-ER membrane | oleoyl-CoA (s_1262) ⇌ oleoyl-CoA (s_2821) | cytoplasm | - | - | -
r_3521: icosanoyl-CoA transport, cytoplasm-ER membrane | icosanoyl-CoA (s_2878) ⇌ icosanoyl-CoA (s_2793) | cytoplasm | - | - | -
r_3522: docosanoyl-CoA transport, cytoplasm-ER membrane | docosanoyl-CoA (s_2880) ⇌ docosanoyl-CoA (s_2795) | cytoplasm | - | - | -
r_3523: tetracosanoyl-CoA transport, cytoplasm-ER membrane | tetracosanoyl-CoA (s_1479) ⇌ tetracosanoyl-CoA (s_2797) | cytoplasm | - | - | -
r_3524: hexacosanoyl-CoA transport, cytoplasm-ER membrane | hexacosanoyl-CoA (s_0816) ⇌ hexacosanoyl-CoA (s_2816) | cytoplasm | - | - | -
r_3525: H+ transport, cytoplasm-ER membrane | H+ (s_0794) ⇌ H+ (s_2783) | cytoplasm | - | - | -
r_3526: H2O transport, cytoplasm-ER membrane | H2O (s_0803) ⇌ H2O (s_2808) | cytoplasm | - | AQY2 [YLL052C] or AQY1 [YPR192W] | -
r_3527: CO2 transport, cytoplasm-ER membrane | carbon dioxide (s_0456) ⇌ carbon dioxide (s_2784) | cytoplasm | - | - | -
r_3528: coenzyme A transport, cytoplasm-ER membrane | coenzyme A (s_0529) ⇌ coenzyme A (s_2785) | cytoplasm | - | - | -
r_3529: NADPH transport, cytoplasm-ER membrane | NADPH (s_1212) ⇌ NADPH (s_2799) | cytoplasm | - | - | -
r_3530: NADP(+) transport, cytoplasm-ER membrane | NADP(+) (s_1207) ⇌ NADP(+) (s_2800) | cytoplasm | - | - | -
r_3531: O2 transport, cytoplasm-ER membrane | oxygen (s_1275) ⇌ oxygen (s_2817) | cytoplasm | - | - | -
r_3532: NADH transport, cytoplasm-ER membrane | NADH (s_1203) ⇌ NADH (s_2818) | cytoplasm | - | - | -
r_3533: NAD transport, cytoplasm-ER membrane | NAD (s_1198) ⇌ NAD (s_2820) | cytoplasm | - | - | -
r_3534: glycerol 3-phosphate transport, cytoplasm-ER membrane | glycerol 3-phosphate (s_0767) ⇌ glycerol 3-phosphate (s_2934) | cytoplasm | - | - | -
r_3535: dihydroxyacetone phosphate transport, cytoplasm-ER membrane | dihydroxyacetone phosphate (s_0629) ⇌ dihydroxyacetone phosphate (s_2939) | cytoplasm | - | - | -
r_3536: diphosphate transport, cytoplasm-ER membrane | diphosphate (s_0633) ⇌ diphosphate (s_2834) | cytoplasm | - | - | -
r_3537: phosphate transport, cytoplasm-ER membrane | phosphate (s_1322) ⇌ phosphate (s_2966) | cytoplasm | - | - | -
r_3538: CTP transport, cytoplasm-ER membrane | CTP (s_0539) ⇌ CTP (s_3083) | cytoplasm | - | - | -
r_3539: CDP transport, cytoplasm-ER membrane | CDP (s_0467) ⇌ CDP (s_3215) | cytoplasm | - | - | -
r_3540: CMP transport, cytoplasm-ER membrane | CMP (s_0526) ⇌ CMP (s_3108) | cytoplasm | - | - | -
r_3541: CDP-ethanolamine transport, cytoplasm-ER membrane | CDP-ethanolamine (s_0474) ⇌ CDP-ethanolamine (s_3216) | cytoplasm | - | - | -
r_3542: CDP-choline transport, cytoplasm-ER membrane | CDP-choline (s_0469) ⇌ CDP-choline (s_3217) | cytoplasm | - | - | -
r_3543: ATP transport, cytoplasm-ER membrane | ATP (s_0434) ⇌ ATP (s_2831) | cytoplasm | - | - | -
r_3544: AMP transport, cytoplasm-ER membrane | AMP (s_0423) ⇌ AMP (s_2833) | cytoplasm | - | - | -
r_3545: L-serine transport, cytoplasm-ER membrane | L-serine (s_1039) ⇌ L-serine (s_3107) | cytoplasm | - | GAP1 [YKR039W] | -
r_3546: myo-inositol transport, cytoplasm-ER membrane | myo-inositol (s_1153) ⇌ myo-inositol (s_3117) | cytoplasm | - | - | -
r_3547: S-adenosyl-L-methionine transport, cytoplasm-ER membrane | S-adenosyl-L-methionine (s_1416) ⇌ S-adenosyl-L-methionine (s_3182) | cytoplasm | - | - | -
r_3548: S-adenosyl-L-homocysteine transport, cytoplasm-ER membrane | S-adenosyl-L-homocysteine (s_1413) ⇌ S-adenosyl-L-homocysteine (s_3183) | cytoplasm | - | - | -
r_3549: episterol transport, cytoplasm-ER membrane | episterol (s_0657) ⇌ episterol (s_3432) | cytoplasm | - | - | -
r_3550: fecosterol transport, cytoplasm-ER membrane | fecosterol (s_0700) ⇌ fecosterol (s_3435) | cytoplasm | - | - | -
r_3551: lanosterol transport, cytoplasm-ER membrane | lanosterol (s_1059) ⇌ lanosterol (s_3438) | cytoplasm | - | - | -
r_3552: ergosterol transport, cytoplasm-ER membrane | ergosterol (s_0666) ⇌ ergosterol (s_3441) | cytoplasm | - | - | -
r_3553: zymosterol transport, cytoplasm-ER membrane | zymosterol (s_1569) ⇌ zymosterol (s_3444) | cytoplasm | - | - | -
r_3554: diglyceride (1-16:0, 2-16:1) transport, cytoplasm-ER membrane | diglyceride (1-16:0, 2-16:1) (s_3497) ⇌ diglyceride (1-16:0, 2-16:1) (s_2967) | cytoplasm | - | - | -
r_3555: diglyceride (1-16:1, 2-16:1) transport, cytoplasm-ER membrane | diglyceride (1-16:1, 2-16:1) (s_3500) ⇌ diglyceride (1-16:1, 2-16:1) (s_2969) | cytoplasm | - | - | -
r_3556: diglyceride (1-18:0, 2-16:1) transport, cytoplasm-ER membrane | diglyceride (1-18:0, 2-16:1) (s_3502) ⇌ diglyceride (1-18:0, 2-16:1) (s_2971) | cytoplasm | - | - | -
r_3557: diglyceride (1-18:1, 2-16:1) transport, cytoplasm-ER membrane | diglyceride (1-18:1, 2-16:1) (s_3504) ⇌ diglyceride (1-18:1, 2-16:1) (s_2973) | cytoplasm | - | - | -
r_3558: diglyceride (1-16:0, 2-18:1) transport, cytoplasm-ER membrane | diglyceride (1-16:0, 2-18:1) (s_3506) ⇌ diglyceride (1-16:0, 2-18:1) (s_2968) | cytoplasm | - | - | -
r_3559: diglyceride (1-16:1, 2-18:1) transport, cytoplasm-ER membrane | diglyceride (1-16:1, 2-18:1) (s_3508) ⇌ diglyceride (1-16:1, 2-18:1) (s_2970) | cytoplasm | - | - | -
r_3560: diglyceride (1-18:0, 2-18:1) transport, cytoplasm-ER membrane | diglyceride (1-18:0, 2-18:1) (s_3510) ⇌ diglyceride (1-18:0, 2-18:1) (s_2972) | cytoplasm | - | - | -
r_3561: diglyceride (1-18:1, 2-18:1) transport, cytoplasm-ER membrane | diglyceride (1-18:1, 2-18:1) (s_3512) ⇌ diglyceride (1-18:1, 2-18:1) (s_2974) | cytoplasm | - | - | -
r_3562: 1-phosphatidyl-1D-myo-inositol (1-16:0, 2-16:1) transport, cytoplasm-ER membrane | 1-phosphatidyl-1D-myo-inositol (1-16:0, 2-16:1) (s_3545) ⇌ 1-phosphatidyl-1D-myo-inositol (1-16:0, 2-16:1) (s_3118) | cytoplasm | - | - | -
r_3563: 1-phosphatidyl-1D-myo-inositol (1-16:1, 2-16:1) transport, cytoplasm-ER membrane | 1-phosphatidyl-1D-myo-inositol (1-16:1, 2-16:1) (s_3547) ⇌ 1-phosphatidyl-1D-myo-inositol (1-16:1, 2-16:1) (s_3119) | cytoplasm | - | - | -
r_3564: 1-phosphatidyl-1D-myo-inositol (1-18:0, 2-16:1) transport, cytoplasm-ER membrane | 1-phosphatidyl-1D-myo-inositol (1-18:0, 2-16:1) (s_3549) ⇌ 1-phosphatidyl-1D-myo-inositol (1-18:0, 2-16:1) (s_3120) | cytoplasm | - | - | -
r_3565: 1-phosphatidyl-1D-myo-inositol (1-18:1, 2-16:1) transport, cytoplasm-ER membrane | 1-phosphatidyl-1D-myo-inositol (1-18:1, 2-16:1) (s_3551) ⇌ 1-phosphatidyl-1D-myo-inositol (1-18:1, 2-16:1) (s_3121) | cytoplasm | - | - | -
r_3566: 1-phosphatidyl-1D-myo-inositol (1-16:0, 2-18:1) transport, cytoplasm-ER membrane | 1-phosphatidyl-1D-myo-inositol (1-16:0, 2-18:1) (s_3553) ⇌ 1-phosphatidyl-1D-myo-inositol (1-16:0, 2-18:1) (s_3122) | cytoplasm | - | - | -
r_3567: 1-phosphatidyl-1D-myo-inositol (1-16:1, 2-18:1) transport, cytoplasm-ER membrane | 1-phosphatidyl-1D-myo-inositol (1-16:1, 2-18:1) (s_3555) ⇌ 1-phosphatidyl-1D-myo-inositol (1-16:1, 2-18:1) (s_3123) | cytoplasm | - | - | -
r_3568: 1-phosphatidyl-1D-myo-inositol (1-18:0, 2-18:1) transport, cytoplasm-ER membrane | 1-phosphatidyl-1D-myo-inositol (1-18:0, 2-18:1) (s_3557) ⇌ 1-phosphatidyl-1D-myo-inositol (1-18:0, 2-18:1) (s_3124) | cytoplasm | - | - | -
r_3569: 1-phosphatidyl-1D-myo-inositol (1-18:1, 2-18:1) transport, cytoplasm-ER membrane | 1-phosphatidyl-1D-myo-inositol (1-18:1, 2-18:1) (s_3559) ⇌ 1-phosphatidyl-1D-myo-inositol (1-18:1, 2-18:1) (s_3125) | cytoplasm | - | - | -
r_3570: sn-glycero-3-phosphocholine transport, ER membrane-cytoplasm | sn-glycero-3-phosphocholine (s_3447) ⇌ sn-glycero-3-phosphocholine (s_1433) | cytoplasm | - | - | -
r_3973: ergosterol ester transport, ER membrane-cytoplasm | ergosterol ester backbone (s_3709) ⇌ ergosterol ester backbone (s_0672) | cytoplasm | - | - | -
r_3987: phosphatidyl-L-serine transport, ER membrane-cytoplasm | phosphatidyl-L-serine backbone (s_3710) ⇌ phosphatidyl-L-serine backbone (s_1337) | cytoplasm | - | - | -
r_3996: phosphatidylcholine transport, ER membrane-cytoplasm | phosphatidylcholine backbone (s_3711) ⇌ phosphatidylcholine backbone (s_1346) | cytoplasm | - | - | -
r_4005: phosphatidylethanolamine transport, ER membrane-cytoplasm | phosphatidylethanolamine backbone (s_3712) ⇌ phosphatidylethanolamine backbone (s_1351) | cytoplasm | - | - | -
r_4038: triglyceride transport, ER membrane-cytoplasm | triglyceride backbone (s_3713) ⇌ triglyceride backbone (s_1524) | cytoplasm | - | - | -
r_4057: phosphatidate transport | phosphatidate backbone (s_3730) → phosphatidate backbone (s_3731) | cytoplasm | - | - | -
r_4058: diglyceride transport | diglyceride backbone (s_3732) → diglyceride backbone (s_3733) | cytoplasm | - | - | -
r_4059: sn-2-acyl-1-lysophosphatidylinositol transport | sn-2-acyl-1-lysophosphatidylinositol backbone (s_3734) → sn-2-acyl-1-lysophosphatidylinositol backbone (s_3735) | cytoplasm | - | - | -
r_4624: ATP transport | ATP (s_0434) + ADP (s_3987) ⇌ ADP (s_0394) + ATP (s_2831) | cytoplasm | - | - | -

Genes: AQY2, AQY1, GAP1